Pathway: Biosynthesis of secondary metabolites - Corynebacterium pseudotuberculosis C231 (part 2 of 2)
KEGG pathway cpq01110
Organism: Corynebacterium pseudotuberculosis C231 (Prokaryotes > Bacteria > Actinomycetota > Corynebacterium)
Genes are placed on KEGG's reference pathway by orthology. The organism may not use every step.

Further reactions
- Fe-coproporphyrin III <=> Heme. Fe-coproporphyrin III + 2 Hydrogen peroxide <=> Heme + 2 CO2 + 4 H2O (R11522, EC 1.3.98.5). Catalysed by hydrogen peroxide-dependent heme synthase: CPC231_06050.
- trans,trans-Farnesyl diphosphate <=> di-trans,poly-cis-Undecaprenyl diphosphate. trans,trans-Farnesyl diphosphate + 8 Isopentenyl diphosphate <=> di-trans,poly-cis-Undecaprenyl diphosphate + 8 Diphosphate (R06447, EC 2.5.1.31). Catalysed by undecaprenyl diphosphate synthase: CPC231_07675.
- Acetyl-CoA <=> Malonyl-CoA. ATP + Acetyl-CoA + HCO3- <=> ADP + Orthophosphate + Malonyl-CoA (R00742, EC 6.4.1.2). Catalysed by acetyl-CoA/propionyl-CoA/long-chain acyl-CoA carboxylase, biotin carboxylase, biotin carboxyl carrier protein: CPC231_02420.
- Phosphoenolpyruvate + Glycerone <=> Pyruvate + Glycerone phosphate (R01012, EC 2.7.1.121). Catalysed by phosphoenolpyruvate---glycerone phosphotransferase subunit DhaK: dhaK (CPC231_05350).
- Pyruvate <=> Phosphoenolpyruvate. ATP + Pyruvate <=> ADP + Phosphoenolpyruvate (R00200, EC 2.7.1.40). Catalysed by pyruvate kinase: pyk (CPC231_06810).
- Pyruvate <=> Acetyl-CoA. Pyruvate + CoA + NAD+ <=> Acetyl-CoA + CO2 + NADH + H+ (R00209, EC 1.2.1.104). Catalysed by pyruvate dehydrogenase E1 component: aceE (CPC231_07550); dihydrolipoyl dehydrogenase: lpdA.
- Oxaloacetate <=> Phosphoenolpyruvate. GTP + Oxaloacetate <=> GDP + Phosphoenolpyruvate + CO2 (R00431, EC 4.1.1.32). Catalysed by phosphoenolpyruvate carboxykinase (GTP): CPC231_09810.
- Oxaloacetate <=> Phosphoenolpyruvate. ITP + Oxaloacetate <=> IDP + Phosphoenolpyruvate + CO2 (R00726, EC 4.1.1.32). Catalysed by phosphoenolpyruvate carboxykinase (GTP): CPC231_09810.
- L-Tyrosine <=> 3-(4-Hydroxyphenyl)pyruvate. L-Tyrosine + 2-Oxoglutarate <=> 3-(4-Hydroxyphenyl)pyruvate + L-Glutamate (R00734, EC 2.6.1.9). Catalysed by histidinol-phosphate aminotransferase: hisC, CPC231_06870, CPC231_07515.
- Isopentenyl diphosphate + Geranyl diphosphate <=> 2-cis,6-trans-Farnesyl diphosphate. Geranyl diphosphate + Isopentenyl diphosphate <=> 2-cis,6-trans-Farnesyl diphosphate + Diphosphate (R08528, EC 2.5.1.68). Catalysed by short-chain Z-isoprenyl diphosphate synthase: CPC231_03645.
- Dimethylallyl diphosphate <=> tRNA containing 6-isopentenyladenosine. Dimethylallyl diphosphate + tRNA adenine <=> Diphosphate + tRNA containing 6-isopentenyladenosine (R01122, EC 2.5.1.75). Catalysed by tRNA dimethylallyltransferase: miaA (CPC231_06290).
- Dimethylallyl diphosphate <=> 1-Hydroxy-2-methyl-2-butenyl 4-diphosphate. Dimethylallyl diphosphate + 2 Oxidized ferredoxin + H2O <=> 1-Hydroxy-2-methyl-2-butenyl 4-diphosphate + 2 Reduced ferredoxin + 2 H+ (R08210, EC 1.17.7.4). Catalysed by 4-hydroxy-3-methylbut-2-en-1-yl diphosphate reductase: CPC231_03730.
- (S)-2-Acetolactate <=> (R)-Acetoin. (S)-2-Acetolactate <=> (R)-Acetoin + CO2 (R02948, EC 4.1.1.5). Catalysed by acetolactate decarboxylase: budA (CPC231_03955).
- L-Valine <=> 3-Methyl-2-oxobutanoic acid. L-Valine + Pyruvate <=> 3-Methyl-2-oxobutanoic acid + L-Alanine (R01215, EC 2.6.1.66). Catalysed by alanine-synthesizing transaminase: CPC231_09715.
- 2-Oxoglutarate <=> Succinyl-CoA. 2-Oxoglutarate + CoA + NAD+ <=> Succinyl-CoA + CO2 + NADH + H+ (R08549, EC 1.2.1.105). Catalysed by dihydrolipoyl dehydrogenase: lpdA; multifunctional 2-oxoglutarate metabolism enzyme: CPC231_04010.
- L-Glutamate <=> L-Glutamyl 5-phosphate. ATP + L-Glutamate <=> ADP + L-Glutamyl 5-phosphate (R00239, EC 2.7.2.11). Catalysed by glutamate 5-kinase: CPC231_07975.
- L-Glutamate <=> N-Acetyl-L-glutamate. Acetyl-CoA + L-Glutamate <=> CoA + N-Acetyl-L-glutamate (R00259, EC 2.3.1.1). Catalysed by glutamate N-acetyltransferase / amino-acid N-acetyltransferase: argJ (CPC231_04780); N-acetylglutamate synthase: CPC231_09225.
- N-Acetyl-L-glutamate <=> N-Acetyl-L-glutamate 5-phosphate. ATP + N-Acetyl-L-glutamate <=> ADP + N-Acetyl-L-glutamate 5-phosphate (R02649, EC 2.7.2.8). Catalysed by acetylglutamate kinase: argB (CPC231_04785).
- Uroporphyrinogen I <=> Coproporphyrinogen I. Uroporphyrinogen I <=> Coproporphyrinogen I + 4 CO2 (R04972, EC 4.1.1.37). Catalysed by uroporphyrinogen decarboxylase: hemE.
- Coproporphyrinogen III <=> Coproporphyrin III. Coproporphyrinogen III + 3 Oxygen <=> Coproporphyrin III + 3 Hydrogen peroxide (R04178, EC 1.3.3.15). Catalysed by protoporphyrinogen/coproporphyrinogen III oxidase: CPC231_01430.
- Protoporphyrin <=> Magnesium protoporphyrin. ATP + Protoporphyrin + Magnesium cation + H2O <=> ADP + Orthophosphate + Magnesium protoporphyrin + 2 H+ (R03877, EC 6.6.1.1). Catalysed by magnesium chelatase subunit I: CPC231_06530.
- Heme <=> Heme O. Heme + H2O + trans,trans-Farnesyl diphosphate <=> Heme O + Diphosphate (R07411, EC 2.5.1.141). Catalysed by heme o synthase: CPC231_05540.
- Heme O <=> Heme A. Heme O + H2O + 2 Acceptor <=> Heme A + 2 Reduced acceptor (R07412, EC 1.17.99.9). Catalysed by heme a synthase: CPC231_05535.
- Heme <=> Biliverdin. Heme + 6 Reduced ferredoxin + 3 Oxygen + 6 H+ <=> Biliverdin + Fe2+ + CO + 6 Oxidized ferredoxin + 3 H2O (R11579, EC 1.14.15.20). Catalysed by heme oxygenase (biliverdin-producing, ferredoxin): CPC231_07455.
- 3-Phospho-D-glycerate <=> 3-Phospho-D-glyceroyl phosphate. ATP + 3-Phospho-D-glycerate <=> ADP + 3-Phospho-D-glyceroyl phosphate (R01512, EC 2.7.2.3). Catalysed by phosphoglycerate kinase: pgk (CPC231_05585).
- 3-Phospho-D-glycerate <=> 3-Phosphonooxypyruvate. 3-Phospho-D-glycerate + NAD+ <=> 3-Phosphonooxypyruvate + NADH + H+ (R01513, EC 1.1.1.95). Catalysed by D-3-phosphoglycerate dehydrogenase / 2-oxoglutarate reductase: CPC231_04500.
- L-Serine <=> Pyruvate. L-Serine <=> Pyruvate + Ammonia (R00220, EC 4.3.1.17, 4.3.1.19). Catalysed by L-serine dehydratase: CPC231_01870, CPC231_05845; threonine dehydratase: ilvA (CPC231_06935).
- L-Serine <=> O-Phospho-L-serine. O-Phospho-L-serine + H2O <=> L-Serine + Orthophosphate (R00582, EC 3.1.3.3). Catalysed by phosphoserine phosphatase: serB (CPC231_08390).
- O-Phospho-L-serine <=> 3-Phosphonooxypyruvate. O-Phospho-L-serine + 2-Oxoglutarate <=> 3-Phosphonooxypyruvate + L-Glutamate (R04173, EC 2.6.1.52). Catalysed by phosphoserine aminotransferase: serC (CPC231_03045).
- L-Serine <=> L-Cysteine. L-Serine + Hydrogen sulfide <=> L-Cysteine + H2O (R00891, EC 4.2.1.22). Catalysed by cystathionine beta-synthase: CPC231_03115.
- L-Serine <=> L-Cystathionine. L-Serine + L-Homocysteine <=> L-Cystathionine + H2O (R01290, EC 4.2.1.22). Catalysed by cystathionine beta-synthase: CPC231_03115.
- L-Homocysteine <=> L-Methionine. 5-Methyltetrahydrofolate + L-Homocysteine <=> Tetrahydrofolate + L-Methionine (R00946, EC 2.1.1.13). Catalysed by 5-methyltetrahydrofolate--homocysteine methyltransferase: metH (CPC231_05290).
- 2-(2'-Methylthio)ethylmalic acid <=> 3-(2'-Methylthio)ethylmalic acid (R08620, EC 4.2.1.170). Catalysed by 3-isopropylmalate/(R)-2-methylmalate dehydratase large subunit: leuC.
- 2-Oxo-5-methylthiopentanoic acid <=> Homomethionine. 2-Oxo-5-methylthiopentanoic acid + L-Amino acid <=> Homomethionine + 2-Oxo acid (R08622, EC 2.6.1.-). Catalysed by branched-chain amino acid aminotransferase: CPC231_07225.
- D-Glycerate <=> 2-Phospho-D-glycerate. D-Glycerate + ATP <=> 2-Phospho-D-glycerate + ADP (R08572, EC 2.7.1.165). Catalysed by glycerate 2-kinase: CPC231_06775.
- 2-Phospho-D-glycerate <=> Phosphoenolpyruvate. 2-Phospho-D-glycerate <=> Phosphoenolpyruvate + H2O (R00658, EC 4.2.1.11). Catalysed by enolase 1/2/3: CPC231_03585.
- 2-Phospho-D-glycerate <=> 3-Phospho-D-glycerate (R01518, EC 5.4.2.11). Catalysed by 2,3-bisphosphoglycerate-dependent phosphoglycerate mutase: CPC231_01325.
- Ammonia <=> L-Glutamine. L-Glutamine + H2O <=> L-Glutamate + Ammonia (R00256, EC 3.5.1.2, 6.3.5.5). Catalysed by carbamoyl-phosphate synthase large subunit: carB; carbamoyl-phosphate synthase small subunit: carA; phosphoribosylformylglycinamidine synthase subunit PurQ / glutaminase: purQ (CPC231_08755).
- L-Proline <=> (S)-1-Pyrroline-5-carboxylate. L-Proline + NAD+ <=> (S)-1-Pyrroline-5-carboxylate + NADH + H+ (R01248, EC 1.5.1.2). Catalysed by pyrroline-5-carboxylate reductase: proC (CPC231_01355).
- L-Proline <=> (S)-1-Pyrroline-5-carboxylate. L-Proline + NADP+ <=> (S)-1-Pyrroline-5-carboxylate + NADPH + H+ (R01251, EC 1.5.1.2). Catalysed by pyrroline-5-carboxylate reductase: proC.
- ATP + Glycerol <=> ADP + sn-Glycerol 3-phosphate (R00847, EC 2.7.1.30). Catalysed by glycerol kinase: glpK (CPC231_00475).
- Links sn-Glycerol 3-phosphate and Glycerol. sn-Glycerol 3-phosphate + H2O <=> Glycerol + Orthophosphate (R00841, EC 3.1.3.21). Catalysed by glycerol-1-phosphatase: CPC231_04850.
- Links Triacylglycerol and 1,2-Diacyl-sn-glycerol. Triacylglycerol + H2O <=> 1,2-Diacyl-sn-glycerol + Fatty acid (R02250, EC 3.1.1.3). Catalysed by triacylglycerol lipase: CPC231_00350, CPC231_08810.
- Phosphatidate <=> CDP-diacylglycerol. CTP + Phosphatidate <=> Diphosphate + CDP-diacylglycerol (R01799, EC 2.7.7.41). Catalysed by phosphatidate cytidylyltransferase: CPC231_06600.
- Phosphatidate <=> 1-Acyl-sn-glycerol 3-phosphate. Phosphatidate + CoA <=> 1-Acyl-sn-glycerol 3-phosphate + Acyl-CoA (R02241, EC 2.3.1.51). Catalysed by 1-acyl-sn-glycerol-3-phosphate acyltransferase: CPC231_07140.
- Links Triacylglycerol and 1,2-Diacyl-sn-glycerol. Triacylglycerol + CoA <=> 1,2-Diacyl-sn-glycerol + Acyl-CoA (R02251, EC 2.3.1.20). Catalysed by diacylglycerol O-acyltransferase / trehalose O-mycolyltransferase / mycolyltransferase Ag85: CPC231_08835, CPC231_09885.
- ADP <=> ATP. ATP + NDP <=> ADP + Nucleoside triphosphate (R00331, EC 2.7.4.6). Catalysed by nucleoside-diphosphate kinase: CPC231_08005.
- L-Glutamate 5-semialdehyde <=> L-Glutamyl 5-phosphate. L-Glutamate 5-semialdehyde + Orthophosphate + NADP+ <=> L-Glutamyl 5-phosphate + NADPH + H+ (R03313, EC 1.2.1.41). Catalysed by glutamate-5-semialdehyde dehydrogenase: CPC231_07955.
- N-Acetyl-L-glutamate 5-semialdehyde <=> N-Acetyl-L-glutamate 5-phosphate. N-Acetyl-L-glutamate 5-semialdehyde + Orthophosphate + NADP+ <=> N-Acetyl-L-glutamate 5-phosphate + NADPH + H+ (R03443, EC 1.2.1.38). Catalysed by N-acetyl-gamma-glutamyl-phosphate reductase: CPC231_04775.
- sn-Glycerol 3-phosphate <=> Glycerone phosphate. sn-Glycerol 3-phosphate + NAD+ <=> Glycerone phosphate + NADH + H+ (R00842, EC 1.1.1.94). Catalysed by glycerol-3-phosphate dehydrogenase (NAD(P)+): CPC231_04595.
- sn-Glycerol 3-phosphate <=> Glycerone phosphate. sn-Glycerol 3-phosphate + NADP+ <=> Glycerone phosphate + NADPH + H+ (R00844, EC 1.1.1.94). Catalysed by glycerol-3-phosphate dehydrogenase (NAD(P)+): CPC231_04595.
- sn-Glycerol 3-phosphate <=> Glycerone phosphate. sn-Glycerol 3-phosphate + FAD <=> Glycerone phosphate + FADH2 (R00848, EC 1.1.5.3). Catalysed by glycerol-3-phosphate dehydrogenase: CPC231_09440.
- D-Ribulose 5-phosphate <=> D-Xylulose 5-phosphate (R01529, EC 5.1.3.1). Catalysed by ribulose-phosphate 3-epimerase: rpe (CPC231_05640).
- 2-Polyprenyl-6-methoxy-1,4-benzoquinone <=> 2-Polyprenyl-3-methyl-6-methoxy-1,4-benzoquinone. 2-Polyprenyl-6-methoxy-1,4-benzoquinone + S-Adenosyl-L-methionine <=> 2-Polyprenyl-3-methyl-6-methoxy-1,4-benzoquinone + S-Adenosyl-L-homocysteine (R08774). Catalysed by demethylmenaquinone methyltransferase / 2-methoxy-6-polyprenyl-1,4-benzoquinol methylase: CPC231_01540.
- D-Fructose 6-phosphate <=> D-Fructose 1,6-bisphosphate. ATP + D-Fructose 6-phosphate <=> ADP + D-Fructose 1,6-bisphosphate (R00756, EC 2.7.1.11). Catalysed by ATP-dependent phosphofructokinase / diphosphate-dependent phosphofructokinase: CPC231_04420.
- D-Fructose 1,6-bisphosphate <=> Glycerone phosphate + D-Glyceraldehyde 3-phosphate (R01068, EC 4.1.2.13). Catalysed by fructose-bisphosphate aldolase, class II: fbaA (CPC231_09410).
- D-Glyceraldehyde 3-phosphate <=> Glycerone phosphate (R01015, EC 5.3.1.1). Catalysed by triosephosphate isomerase (TIM): CPC231_05580.
- D-Glyceraldehyde 3-phosphate <=> 3-Phospho-D-glyceroyl phosphate. D-Glyceraldehyde 3-phosphate + Orthophosphate + NAD+ <=> 3-Phospho-D-glyceroyl phosphate + NADH + H+ (R01061, EC 1.2.1.12). Catalysed by glyceraldehyde 3-phosphate dehydrogenase (phosphorylating): CPC231_03485, gap (CPC231_05590).
- D-Glyceraldehyde 3-phosphate + D-Fructose 6-phosphate <=> D-Erythrose 4-phosphate + D-Xylulose 5-phosphate. D-Fructose 6-phosphate + D-Glyceraldehyde 3-phosphate <=> D-Erythrose 4-phosphate + D-Xylulose 5-phosphate (R01067, EC 2.2.1.1). Catalysed by transketolase: CPC231_05545.
- D-Glyceraldehyde 3-phosphate + Sedoheptulose 7-phosphate <=> D-Xylulose 5-phosphate + D-Ribose 5-phosphate. Sedoheptulose 7-phosphate + D-Glyceraldehyde 3-phosphate <=> D-Ribose 5-phosphate + D-Xylulose 5-phosphate (R01641, EC 2.2.1.1). Catalysed by transketolase: CPC231_05545.
- D-Ribose 5-phosphate <=> 5-Phospho-alpha-D-ribose 1-diphosphate. ATP + D-Ribose 5-phosphate <=> AMP + 5-Phospho-alpha-D-ribose 1-diphosphate (R01049, EC 2.7.6.1). Catalysed by ribose-phosphate pyrophosphokinase: CPC231_03540.
- D-Ribose 5-phosphate <=> D-Ribulose 5-phosphate (R01056, EC 5.3.1.6). Catalysed by ribose 5-phosphate isomerase B: CPC231_08090.
- D-Glyceraldehyde 3-phosphate + Sedoheptulose 7-phosphate <=> D-Erythrose 4-phosphate + D-Fructose 6-phosphate. Sedoheptulose 7-phosphate + D-Glyceraldehyde 3-phosphate <=> D-Erythrose 4-phosphate + D-Fructose 6-phosphate (R08575, EC 2.2.1.2). Catalysed by transaldolase: tal (CPC231_05550).
- D-Fructose 6-phosphate <=> D-Fructose 1,6-bisphosphate. D-Fructose 1,6-bisphosphate + H2O <=> D-Fructose 6-phosphate + Orthophosphate (R00762, EC 3.1.3.11). Catalysed by fructose-1,6-bisphosphatase II: glpX (CPC231_03710).
- D-Fructose 6-phosphate <=> D-Fructose 1,6-bisphosphate. Diphosphate + D-Fructose 6-phosphate <=> Orthophosphate + D-Fructose 1,6-bisphosphate (R00764, EC 2.7.1.90). Catalysed by ATP-dependent phosphofructokinase / diphosphate-dependent phosphofructokinase: CPC231_04420.
- 2-Oxoadipate <=> Glutaryl-CoA. 2-Oxoadipate + CoA + NAD+ <=> Glutaryl-CoA + CO2 + NADH + H+ (R01933, EC 1.2.1.-). Catalysed by dihydrolipoyl dehydrogenase: lpdA.
- Indole <=> L-Tryptophan. L-Serine + Indole <=> L-Tryptophan + H2O (R00674, EC 4.2.1.20). Catalysed by tryptophan synthase alpha chain: trpA; tryptophan synthase beta chain: trpB.
- Propanoyl-CoA <=> (S)-Methylmalonyl-CoA. ATP + Propanoyl-CoA + HCO3- <=> ADP + Orthophosphate + (S)-Methylmalonyl-CoA (R01859, EC 6.4.1.3). Catalysed by acetyl-CoA/propionyl-CoA/long-chain acyl-CoA carboxylase, biotin carboxylase, biotin carboxyl carrier protein: CPC231_02420; propionyl-CoA/long-chain acyl-CoA carboxylase carboxyl transferase subunit: CPC231_02465, CPC231_02470; acyl-CoA carboxylase epsilon subunit: CPC231_02460.
- Prephenate <=> 3-(4-Hydroxyphenyl)pyruvate. Prephenate + NAD+ <=> 3-(4-Hydroxyphenyl)pyruvate + CO2 + NADH + H+ (R01728, EC 1.3.1.12). Catalysed by prephenate dehydrogenase: CPC231_00685.
- Isocitrate <=> Oxalosuccinate. Isocitrate + NADP+ <=> Oxalosuccinate + NADPH + H+ (R01899, EC 1.1.1.42). Catalysed by isocitrate dehydrogenase: CPC231_02320.
- Oxalosuccinate <=> 2-Oxoglutarate. Oxalosuccinate <=> 2-Oxoglutarate + CO2 (R00268, EC 1.1.1.42). Catalysed by isocitrate dehydrogenase: CPC231_02320.
- (S)-Malate <=> Oxaloacetate. (S)-Malate + Quinone <=> Oxaloacetate + Hydroquinone (R00361, EC 1.1.5.4). Catalysed by malate dehydrogenase (quinone): mqo (CPC231_06535).
- (S)-Malate <=> Fumarate. (S)-Malate <=> Fumarate + H2O (R01082, EC 4.2.1.2). Catalysed by fumarate hydratase, class II: CPC231_03705.
- D-Glucose 1-phosphate <=> alpha-D-Glucose 6-phosphate (R00959, EC 5.4.2.2). Catalysed by phosphoglucomutase: CPC231_08515.
- alpha-D-Glucose 6-phosphate <=> beta-D-Glucose 6-phosphate (R02739, EC 5.3.1.9). Catalysed by glucose-6-phosphate isomerase: CPC231_03215.
- beta-D-Glucose 6-phosphate <=> D-Glucono-1,5-lactone 6-phosphate. beta-D-Glucose 6-phosphate + NADP+ <=> D-Glucono-1,5-lactone 6-phosphate + NADPH + H+ (R02736, EC 1.1.1.363, 1.1.1.49). Catalysed by glucose-6-phosphate 1-dehydrogenase: CPC231_05555.
- D-Glucono-1,5-lactone 6-phosphate <=> 6-Phospho-D-gluconate. D-Glucono-1,5-lactone 6-phosphate + H2O <=> 6-Phospho-D-gluconate (R02035, EC 3.1.1.31). Catalysed by 6-phosphogluconolactonase: pgl (CPC231_05565).
- 6-Phospho-D-gluconate <=> D-Ribulose 5-phosphate. 6-Phospho-D-gluconate + NADP+ <=> D-Ribulose 5-phosphate + CO2 + NADPH + H+ (R01528, EC 1.1.1.44). Catalysed by 6-phosphogluconate dehydrogenase: gndA (CPC231_05075).
- 6-Phospho-D-gluconate <=> D-Ribulose 5-phosphate. 6-Phospho-D-gluconate + NAD+ <=> D-Ribulose 5-phosphate + CO2 + NADH + H+ (R10221, EC 1.1.1.343). Catalysed by 6-phosphogluconate dehydrogenase: gndA.
- beta-D-Glucose 6-phosphate <=> D-Glucono-1,5-lactone 6-phosphate. beta-D-Glucose 6-phosphate + NAD+ <=> D-Glucono-1,5-lactone 6-phosphate + NADH + H+ (R10907, EC 1.1.1.363). Catalysed by glucose-6-phosphate 1-dehydrogenase: CPC231_05555.
- alpha-D-Glucose 6-phosphate <=> beta-D-Fructose 6-phosphate (R02740, EC 5.3.1.9). Catalysed by glucose-6-phosphate isomerase: CPC231_03215.
- alpha-D-Glucose 6-phosphate <=> D-Fructose 6-phosphate (R13199, EC 5.3.1.9). Catalysed by glucose-6-phosphate isomerase: CPC231_03215.
- D-Glucose 1-phosphate <=> D-Glucose 6-phosphate (R08639, EC 5.4.2.2). Catalysed by phosphoglucomutase: CPC231_08515.
- D-Glucose 6-phosphate <=> D-Glucose. ATP + D-Glucose <=> ADP + D-Glucose 6-phosphate (R00299, EC 2.7.1.2). Catalysed by glucokinase: CPC231_07145, CPC231_10400.
- D-Gluconic acid <=> 6-Phospho-D-gluconate. ATP + D-Gluconic acid <=> ADP + 6-Phospho-D-gluconate (R01737, EC 2.7.1.12). Catalysed by gluconokinase: CPC231_00725.
- D-Glucose 6-phosphate <=> D-Fructose 6-phosphate (R00771, EC 5.3.1.9). Catalysed by glucose-6-phosphate isomerase: CPC231_03215.
- D-Glucose 6-phosphate <=> 1D-myo-Inositol 3-phosphate (R07324, EC 5.5.1.4). Catalysed by myo-inositol-1-phosphate synthase: CPC231_00340.
- 1D-myo-Inositol 3-phosphate <=> myo-Inositol. 1D-myo-Inositol 3-phosphate + H2O <=> myo-Inositol + Orthophosphate (R01187, EC 3.1.3.25). Catalysed by myo-inositol-1(or 4)-monophosphatase: CPC231_06840.
- Starch <=> D-Glucose 1-phosphate. Starch + Orthophosphate <=> Amylose + D-Glucose 1-phosphate (R02111, EC 2.4.1.1). Catalysed by glycogen phosphorylase: glgP (CPC231_06800); 4-alpha-glucanotransferase: malQ (CPC231_07740); pullulanase: pulA (CPC231_03535).
- Succinate <=> Fumarate. Quinone + Succinate <=> Hydroquinone + Fumarate (R02164, EC 1.3.5.1). Catalysed by succinate dehydrogenase flavoprotein subunit: sdhA (CPC231_01250); succinate dehydrogenase iron-sulfur subunit: CPC231_01255; succinate dehydrogenase cytochrome b subunit: CPC231_01245.
- Succinate <=> Succinyl-CoA. Succinyl-CoA + Acetate <=> Acetyl-CoA + Succinate (R10343, EC 2.8.3.18). Catalysed by succinyl-CoA:acetate CoA-transferase: CPC231_08645.
- L-Threonine <=> 2-Oxobutanoate. L-Threonine <=> 2-Oxobutanoate + Ammonia (R00996, EC 4.3.1.19). Catalysed by threonine dehydratase: ilvA.
- Fe-coproporphyrin III <=> Coproporphyrin III. Fe-coproporphyrin III + 2 H+ <=> Coproporphyrin III + Fe2+ (R11329, EC 4.99.1.9). Catalysed by protoporphyrin/coproporphyrin ferrochelatase: CPC231_05425.
- Aminofructose 6-phosphate <=> Iminoerythrose 4-phosphate. Aminofructose 6-phosphate + D-Ribose 5-phosphate <=> Iminoerythrose 4-phosphate + Sedoheptulose 7-phosphate (R06590, EC 2.2.1.1). Catalysed by transketolase: CPC231_05545.
- AMP <=> ADP. ATP + AMP <=> 2 ADP (R00127, EC 2.7.4.3). Catalysed by adenylate kinase: CPC231_01960.
- IMP <=> 1-(5'-Phosphoribosyl)-5-formamido-4-imidazolecarboxamide. IMP + H2O <=> 1-(5'-Phosphoribosyl)-5-formamido-4-imidazolecarboxamide (R01127, EC 3.5.4.10). Catalysed by phosphoribosylaminoimidazolecarboxamide formyltransferase / IMP cyclohydrolase: purH (CPC231_03250).
- IMP <=> Xanthosine 5'-phosphate. IMP + NAD+ + H2O <=> Xanthosine 5'-phosphate + NADH + H+ (R01130, EC 1.1.1.205). Catalysed by IMP dehydrogenase: guaB (CPC231_02155), CPC231_02160.
- Xanthosine 5'-phosphate <=> Xanthine. Xanthosine 5'-phosphate + Diphosphate <=> Xanthine + 5-Phospho-alpha-D-ribose 1-diphosphate (R02142, EC 2.4.2.8). Catalysed by hypoxanthine phosphoribosyltransferase: hpt (CPC231_09080).
- Xanthosine 5'-phosphate <=> Xanthosine. Xanthosine 5'-phosphate + H2O <=> Xanthosine + Orthophosphate (R02719, EC 3.1.3.5). Catalysed by 5'-nucleotidase: CPC231_07565.
- Xanthosine <=> Xanthine. Xanthosine + Orthophosphate <=> Xanthine + alpha-D-Ribose 1-phosphate (R02297, EC 2.4.2.1). Catalysed by purine-nucleoside phosphorylase: deoD (CPC231_00835).
- L-Asparagine <=> L-Aspartate. L-Asparagine + H2O <=> L-Aspartate + Ammonia (R00485, EC 3.5.1.1). Catalysed by L-asparaginase: CPC231_01875, CPC231_06975.
- L-Asparagine <=> L-Aspartate. ATP + L-Aspartate + L-Glutamine + H2O <=> AMP + Diphosphate + L-Asparagine + L-Glutamate (R00578, EC 6.3.5.4). Catalysed by asparagine synthase (glutamine-hydrolysing): asnB (CPC231_07195).
- (S)-Lactate <=> Pyruvate. (S)-Lactate + NAD+ <=> Pyruvate + NADH + H+ (R00703, EC 1.1.1.27). Catalysed by L-lactate dehydrogenase: CPC231_01545, CPC231_10055.
- Ethanol <=> Acetaldehyde. Ethanol + NAD+ <=> Acetaldehyde + NADH + H+ (R00754, EC 1.1.1.1). Catalysed by alcohol dehydrogenase, propanol-preferring: adhP (CPC231_09550).
- 5-Phosphoribosylamine <=> 5-Phospho-alpha-D-ribose 1-diphosphate. 5-Phosphoribosylamine + Diphosphate + L-Glutamate <=> L-Glutamine + 5-Phospho-alpha-D-ribose 1-diphosphate + H2O (R01072, EC 2.4.2.14). Catalysed by amidophosphoribosyltransferase: CPC231_08725.
- L-Leucine <=> 4-Methyl-2-oxopentanoate. L-Leucine + 2-Oxoglutarate <=> 4-Methyl-2-oxopentanoate + L-Glutamate (R01090, EC 2.6.1.42). Catalysed by branched-chain amino acid aminotransferase: CPC231_07225.
- alpha-D-Glucose <=> beta-D-Glucose (R01602, EC 5.1.3.3). Catalysed by aldose 1-epimerase: CPC231_04050.
- beta-D-Glucose <=> beta-D-Glucose 6-phosphate. ATP + beta-D-Glucose <=> ADP + beta-D-Glucose 6-phosphate (R01600, EC 2.7.1.2). Catalysed by glucokinase: CPC231_07145, CPC231_10400.
- beta-D-Glucose <=> beta-D-Glucose 6-phosphate. Polyphosphate + beta-D-Glucose <=> Polyphosphate + beta-D-Glucose 6-phosphate (R02187, EC 2.7.1.63). Catalysed by polyphosphate glucokinase: CPC231_06105.
- Apo-[acyl-carrier protein] <=> Acyl-carrier protein. CoA + Apo-[acyl-carrier protein] <=> Adenosine 3',5'-bisphosphate + Acyl-carrier protein (R01625, EC 2.7.8.7). Catalysed by holo-[acyl-carrier protein] synthase: CPC231_08280.
- alpha-D-Glucose <=> alpha-D-Glucose 6-phosphate. ATP + alpha-D-Glucose <=> ADP + alpha-D-Glucose 6-phosphate (R01786, EC 2.7.1.2). Catalysed by glucokinase: CPC231_07145, CPC231_10400.
- alpha-D-Glucose <=> alpha-D-Glucose 6-phosphate. Polyphosphate + alpha-D-Glucose <=> Polyphosphate + alpha-D-Glucose 6-phosphate (R02189, EC 2.7.1.63). Catalysed by polyphosphate glucokinase: CPC231_06105.
- N-Acetylornithine <=> N-Acetyl-L-glutamate 5-semialdehyde. N-Acetylornithine + 2-Oxoglutarate <=> N-Acetyl-L-glutamate 5-semialdehyde + L-Glutamate (R02283, EC 2.6.1.11). Catalysed by acetylornithine/N-succinyldiaminopimelate aminotransferase: CPC231_04790.
- 5-Phosphoribosylamine <=> 5'-Phosphoribosylglycinamide. ATP + 5-Phosphoribosylamine + Glycine <=> ADP + Orthophosphate + 5'-Phosphoribosylglycinamide (R04144, EC 6.3.4.13). Catalysed by phosphoribosylamine---glycine ligase: purD (CPC231_08800).
- 5'-Phosphoribosylglycinamide <=> 5'-Phosphoribosyl-N-formylglycinamide. 10-Formyltetrahydrofolate + 5'-Phosphoribosylglycinamide <=> Tetrahydrofolate + 5'-Phosphoribosyl-N-formylglycinamide (R04325, EC 2.1.2.2). Catalysed by phosphoribosylglycinamide formyltransferase 1: CPC231_03245.
- 5'-Phosphoribosyl-N-formylglycinamide <=> 2-(Formamido)-N1-(5'-phosphoribosyl)acetamidine. ATP + 5'-Phosphoribosyl-N-formylglycinamide + L-Glutamine + H2O <=> ADP + Orthophosphate + 2-(Formamido)-N1-(5'-phosphoribosyl)acetamidine + L-Glutamate (R04463, EC 6.3.5.3). Catalysed by phosphoribosylformylglycinamidine synthase subunit PurS: purS (CPC231_08760); phosphoribosylformylglycinamidine synthase subunit PurQ / glutaminase: purQ; phosphoribosylformylglycinamidine synthase subunit PurL: purL (CPC231_08750).
- 2-(Formamido)-N1-(5'-phosphoribosyl)acetamidine <=> Aminoimidazole ribotide. ATP + 2-(Formamido)-N1-(5'-phosphoribosyl)acetamidine <=> ADP + Orthophosphate + Aminoimidazole ribotide (R04208, EC 6.3.3.1). Catalysed by phosphoribosylformylglycinamidine cyclo-ligase: CPC231_08720.
- Aminoimidazole ribotide <=> 5-Carboxyamino-1-(5-phospho-D-ribosyl)imidazole. ATP + Aminoimidazole ribotide + HCO3- <=> ADP + Orthophosphate + 5-Carboxyamino-1-(5-phospho-D-ribosyl)imidazole (R07404, EC 6.3.4.18). Catalysed by 5-(carboxyamino)imidazole ribonucleotide synthase: CPC231_02485.
- 5-Carboxyamino-1-(5-phospho-D-ribosyl)imidazole <=> 1-(5-Phospho-D-ribosyl)-5-amino-4-imidazolecarboxylate (R07405, EC 5.4.99.18). Catalysed by 5-(carboxyamino)imidazole ribonucleotide mutase: purE (CPC231_02490).
- 1-(5-Phospho-D-ribosyl)-5-amino-4-imidazolecarboxylate <=> 1-(5'-Phosphoribosyl)-5-amino-4-(N-succinocarboxamide)-imidazole. ATP + 1-(5-Phospho-D-ribosyl)-5-amino-4-imidazolecarboxylate + L-Aspartate <=> ADP + Orthophosphate + 1-(5'-Phosphoribosyl)-5-amino-4-(N-succinocarboxamide)-imidazole (R04591, EC 6.3.2.6). Catalysed by phosphoribosylaminoimidazole-succinocarboxamide synthase: CPC231_08780.
- 1-(5'-Phosphoribosyl)-5-amino-4-(N-succinocarboxamide)-imidazole <=> 1-(5'-Phosphoribosyl)-5-amino-4-imidazolecarboxamide. 1-(5'-Phosphoribosyl)-5-amino-4-(N-succinocarboxamide)-imidazole <=> Fumarate + 1-(5'-Phosphoribosyl)-5-amino-4-imidazolecarboxamide (R04559, EC 4.3.2.2). Catalysed by adenylosuccinate lyase: CPC231_08785.
- 1-(5'-Phosphoribosyl)-5-amino-4-imidazolecarboxamide <=> 1-(5'-Phosphoribosyl)-5-formamido-4-imidazolecarboxamide. 10-Formyltetrahydrofolate + 1-(5'-Phosphoribosyl)-5-amino-4-imidazolecarboxamide <=> Tetrahydrofolate + 1-(5'-Phosphoribosyl)-5-formamido-4-imidazolecarboxamide (R04560, EC 2.1.2.3). Catalysed by phosphoribosylaminoimidazolecarboxamide formyltransferase / IMP cyclohydrolase: purH.
- 5'-Phosphoribosylglycinamide <=> 5'-Phosphoribosyl-N-formylglycinamide. Formate + ATP + 5'-Phosphoribosylglycinamide <=> ADP + Orthophosphate + 5'-Phosphoribosyl-N-formylglycinamide (R06974, EC 6.3.1.21). Catalysed by phosphoribosylglycinamide formyltransferase 2: CPC231_09295.
- 2-Octaprenyl-6-methoxy-1,4-benzoquinone <=> 2-Octaprenyl-3-methyl-6-methoxy-1,4-benzoquinone. 2-Octaprenyl-6-methoxy-1,4-benzoquinone + S-Adenosyl-L-methionine <=> 2-Octaprenyl-3-methyl-6-methoxy-1,4-benzoquinone + S-Adenosyl-L-homocysteine (R04990). Catalysed by demethylmenaquinone methyltransferase / 2-methoxy-6-polyprenyl-1,4-benzoquinol methylase: CPC231_01540.
- Very-long-chain acyl-CoA <=> Very-long-chain alpha-carboxyacyl-CoA. ATP + Very-long-chain acyl-CoA + HCO3- <=> ADP + Orthophosphate + Very-long-chain alpha-carboxyacyl-CoA (R13256, EC 6.4.1.-). Catalysed by acetyl-CoA/propionyl-CoA/long-chain acyl-CoA carboxylase, biotin carboxylase, biotin carboxyl carrier protein: CPC231_02420; long-chain acyl-CoA carboxylase carboxyl transferase subunit: CPC231_09850; propionyl-CoA/long-chain acyl-CoA carboxylase carboxyl transferase subunit: CPC231_02465, CPC231_02470; acyl-CoA carboxylase epsilon subunit: CPC231_02460.
- Meromycolic acid <=> Meromycoloyl-[acp Pks13]. ATP + Meromycolic acid + Acyl-carrier protein <=> AMP + Diphosphate + Meromycoloyl-[acp Pks13] (R13274, EC 6.2.1.-). Catalysed by fatty acyl-AMP ligase FadD32: CPC231_09860.
- Trehalose mycolic-beta-ketoester <=> Trehalose monomycolate. Trehalose monomycolate + NADP+ <=> Trehalose mycolic-beta-ketoester + NADPH + H+ (R13276). Catalysed by mycolic acid reductase: CPC231_08220.
- Trehalose monomycolate <=> Trehalose dimycolate + alpha,alpha-Trehalose. 2 Trehalose monomycolate <=> alpha,alpha-Trehalose + Trehalose dimycolate (R13277, EC 2.3.1.122). Catalysed by diacylglycerol O-acyltransferase / trehalose O-mycolyltransferase / mycolyltransferase Ag85: CPC231_08835, CPC231_09885.
- Links Sinigrin and Sinigrin-6-phosphate. Sinigrin + Protein N(pi)-phospho-L-histidine <=> Sinigrin-6-phosphate + Protein histidine (R13791, EC 2.7.1.-). Catalysed by beta-glucoside PTS system EIICBA component: CPC231_04695.
- UDP-glucose <=> D-Glucose 1-phosphate. UTP + D-Glucose 1-phosphate <=> Diphosphate + UDP-glucose (R00289, EC 2.7.7.9). Catalysed by UTP--glucose-1-phosphate uridylyltransferase: CPC231_03360.
- Sucrose <=> D-Fructose. Sucrose + H2O <=> D-Fructose + D-Glucose (R00801, EC 3.2.1.20, 3.2.1.26). Catalysed by alpha-glucosidase: CPC231_00240; beta-fructofuranosidase: CPC231_03950.
- UDP-glucose <=> alpha,alpha'-Trehalose 6-phosphate. UDP-glucose + alpha-D-Glucose 6-phosphate <=> UDP + alpha,alpha'-Trehalose 6-phosphate (R02737, EC 2.4.1.15). Catalysed by trehalose 6-phosphate synthase: CPC231_08880.
- alpha,alpha'-Trehalose 6-phosphate <=> alpha,alpha-Trehalose. alpha,alpha'-Trehalose 6-phosphate + H2O <=> alpha,alpha-Trehalose + Orthophosphate (R02778, EC 3.1.3.12). Catalysed by trehalose 6-phosphate phosphatase: otsB (CPC231_08890).
- Prephytoene diphosphate <=> all-trans-Phytoene + Diphosphate (R07270, EC 2.5.1.32). Catalysed by 15-cis-phytoene synthase: CPC231_10490.
- Enzyme N6-(dihydrolipoyl)lysine + NAD+ <=> Enzyme N6-(lipoyl)lysine + NADH + H+ (R07618, EC 1.8.1.4). Catalysed by dihydrolipoyl dehydrogenase: lpdA.

Other genes on the map
- CPC231_09855: alpha/beta fold hydrolase [K12437]

Modules complete in this genome
- Cysteine biosynthesis, serine => cysteine (M00021)
- Shikimate pathway, phosphoenolpyruvate + erythrose-4P => chorismate (M00022)
- Tryptophan biosynthesis, chorismate => tryptophan (M00023)
- C10-C20 isoprenoid biosynthesis, bacteria (M00364)
- C10-C20 isoprenoid biosynthesis, archaea (M00365)
- Histidine biosynthesis, PRPP => histidine (M00026)
- Threonine biosynthesis, aspartate => homoserine => threonine (M00018)
- C5 isoprenoid biosynthesis, non-mevalonate pathway (M00096)
- Leucine biosynthesis, 2-oxoisovalerate => 2-oxoisocaproate (M00432)
- dTDP-L-Rha biosynthesis, Glc-1P => dTDP-L-Rha (M00793)
